One subsystem of AGORA2 Mycobacterium abscessus 4S 0206, a genome-scale metabolic model of Mycobacterium abscessus 4S 0206, version 2.01: 18 reactions and 6 genes.
Reactions are grouped by the subsystem they have in other AGORA2 strains.

- L-alanyl-L-aspartate + H2O ⇌ L-alanine + L-aspartate in the cytoplasm. Hydrolysis of L-alanyl-L-aspartate (EC 3.4.11.23), encoded by HJ80_RS14870 or HJ80_RS05765 or HJ80_RS09045 or HJ80_RS17715 or HJ80_RS10585 or HJ80_RS19040.
- L-alanyl-L-glutamine + H2O ⇌ L-alanine + L-glutamine in the cytoplasm. Hydrolysis of L-alanyl-L-glutamine (EC 3.4.11.23), encoded by HJ80_RS09045 or HJ80_RS14870 or HJ80_RS05765 or HJ80_RS17715 or HJ80_RS10585 or HJ80_RS19040.
- L-alanyl-L-glutamate + H2O ⇌ L-alanine + L-glutamate in the cytoplasm. Hydrolysis of L-alanyl-L-glutamate (EC 3.4.11.23), encoded by HJ80_RS09045 or HJ80_RS05765 or HJ80_RS14870 or HJ80_RS17715 or HJ80_RS10585 or HJ80_RS19040.
- L-alanylglycine + H2O ⇌ L-alanine + Glycine in the cytoplasm. Hydrolysis of L-alanylglycine (EC 3.4.11.23), encoded by HJ80_RS09045 or HJ80_RS14870 or HJ80_RS05765 or HJ80_RS17715 or HJ80_RS10585 or HJ80_RS19040.
- L-alanyl-L-histidine + H2O ⇌ L-alanine + L-histidine in the cytoplasm. Hydrolysis of L-alanyl-L-histidine (EC 3.4.11.23), encoded by HJ80_RS05765 or HJ80_RS14870 or HJ80_RS09045 or HJ80_RS17715 or HJ80_RS10585 or HJ80_RS19040.
- L-alanyl-L-leucine + H2O ⇌ L-alanine + L-leucine in the cytoplasm. Hydrolysis of L-alanyl-L-leucine (EC 3.4.11.23), encoded by HJ80_RS05765 or HJ80_RS14870 or HJ80_RS09045 or HJ80_RS17715 or HJ80_RS10585 or HJ80_RS19040.
- L-alanyl-L-threonine + H2O ⇌ L-alanine + L-threonine in the cytoplasm. Hydrolysis of L-alanyl-L-threonine (EC 3.4.11.23), encoded by HJ80_RS09045 or HJ80_RS05765 or HJ80_RS14870 or HJ80_RS17715 or HJ80_RS10585 or HJ80_RS19040.
- H2O + L-methionyl-L-alanine ⇌ L-alanine + L-methionine in the cytoplasm. Hydrolysis of L-methionyl-L-alanine (EC 3.4.11.23), encoded by HJ80_RS14870 or HJ80_RS05765 or HJ80_RS09045 or HJ80_RS17715 or HJ80_RS10585 or HJ80_RS19040.
- Glycyl-L-methionine + H2O ⇌ Glycine + L-methionine in the cytoplasm. Hydrolysis of Glycyl-L-methionine (EC 3.4.11.23), encoded by HJ80_RS09045 or HJ80_RS14870 or HJ80_RS05765 or HJ80_RS17715 or HJ80_RS10585 or HJ80_RS19040.
- Glycyl-L-asparagine + H2O ⇌ L-asparagine + Glycine in the cytoplasm. Hydrolysis of Glycyl-L-asparagine (EC 3.4.11.23), encoded by HJ80_RS09045 or HJ80_RS14870 or HJ80_RS05765 or HJ80_RS17715 or HJ80_RS10585 or HJ80_RS19040.
- Glycyl-L-aspartate + H2O ⇌ L-aspartate + Glycine in the cytoplasm. Hydrolysis of Glycyl-L-aspartate (EC 3.4.11.23), encoded by HJ80_RS09045 or HJ80_RS14870 or HJ80_RS05765 or HJ80_RS17715 or HJ80_RS10585 or HJ80_RS19040.
- Glycyl-L-glutamine + H2O ⇌ L-glutamine + Glycine in the cytoplasm. Hydrolysis of Glycyl-L-glutamine (EC 3.4.11.23), encoded by HJ80_RS09045 or HJ80_RS14870 or HJ80_RS05765 or HJ80_RS17715 or HJ80_RS10585 or HJ80_RS19040.
- Glycyl-L-glutamate + H2O ⇌ L-glutamate + Glycine in the cytoplasm. Hydrolysis of Glycyl-L-glutamate (EC 3.4.11.23), encoded by HJ80_RS09045 or HJ80_RS14870 or HJ80_RS05765 or HJ80_RS17715 or HJ80_RS10585 or HJ80_RS19040.
- Glycylleucine + H2O ⇌ Glycine + L-leucine in the cytoplasm. Hydrolysis of Glycylleucine (EC 3.4.11.2), encoded by HJ80_RS05765 or HJ80_RS14870 or HJ80_RS09045 or HJ80_RS17715 or HJ80_RS10585 or HJ80_RS19040.
- Glycylphenylalanine + H2O ⇌ Glycine + L-phenylalanine in the cytoplasm. Hydrolysis of Glycylphenylalanine (EC 3.4.11.2), encoded by HJ80_RS09045 or HJ80_RS14870 or HJ80_RS05765 or HJ80_RS17715 or HJ80_RS10585 or HJ80_RS19040.
- Glycylproline + H2O ⇌ Glycine + L-proline in the cytoplasm. Hydrolysis of Prolylglycine (EC 3.4.13.18), encoded by HJ80_RS09045 or HJ80_RS14870 or HJ80_RS05765 or HJ80_RS17715 or HJ80_RS10585 or HJ80_RS19040.
- Glycyl-L-tyrosine + H2O ⇌ Glycine + L-tyrosine in the cytoplasm. Hydrolysis of Glycyl-L-tyrosine (EC 3.4.11.23), encoded by HJ80_RS14870 or HJ80_RS05765 or HJ80_RS09045 or HJ80_RS17715 or HJ80_RS10585 or HJ80_RS19040.
- Gly-Cys + H2O → L-cysteine + Glycine in the cytoplasm. Gly-Cys aminopeptidase, encoded by HJ80_RS09045 or HJ80_RS14870 or HJ80_RS05765 or HJ80_RS17715 or HJ80_RS10585 or HJ80_RS19040.

Genes: HJ80_RS14870, HJ80_RS05765, HJ80_RS09045, HJ80_RS17715, HJ80_RS10585, HJ80_RS19040

Subsystem: Peptide metabolism